A KEGG organism pathway
Organism: Xanthomonas oryzae pv. oryzae PXO99A (Prokaryotes > Bacteria > other Gammaproteobacteria > Xanthomonas)
Projected from a reference pathway through KEGG orthologs, so not all of it need apply to this organism.

[Reaction sequence 1]
1) D-Fructose 6-phosphate => D-Glucosamine 6-phosphate. L-Glutamine + D-Fructose 6-phosphate <=> L-Glutamate + D-Glucosamine 6-phosphate (R00768, EC 2.6.1.16). Catalysed by glutamine---fructose-6-phosphate transaminase (isomerizing): glmS (PXO_03126), PXO_04323.
2) D-Glucosamine 6-phosphate => alpha-D-Glucosamine 1-phosphate. alpha-D-Glucosamine 1-phosphate <=> D-Glucosamine 6-phosphate (R02060, EC 5.4.2.10). Catalysed by phosphoglucosamine mutase: glmM (PXO_01274).
3) alpha-D-Glucosamine 1-phosphate => N-Acetyl-alpha-D-glucosamine 1-phosphate. Acetyl-CoA + alpha-D-Glucosamine 1-phosphate <=> CoA + N-Acetyl-alpha-D-glucosamine 1-phosphate (R05332, EC 2.3.1.157). Catalysed by bifunctional UDP-N-acetylglucosamine pyrophosphorylase / glucosamine-1-phosphate N-acetyltransferase: glmU (PXO_03117).
4) N-Acetyl-alpha-D-glucosamine 1-phosphate => UDP-N-acetyl-alpha-D-glucosamine. UTP + N-Acetyl-alpha-D-glucosamine 1-phosphate <=> Diphosphate + UDP-N-acetyl-alpha-D-glucosamine (R00416, EC 2.7.7.23). Catalysed by bifunctional UDP-N-acetylglucosamine pyrophosphorylase / glucosamine-1-phosphate N-acetyltransferase: glmU.
5) UDP-N-acetyl-alpha-D-glucosamine => UDP-N-acetyl-3-(1-carboxyvinyl)-D-glucosamine. Phosphoenolpyruvate + UDP-N-acetyl-alpha-D-glucosamine <=> UDP-N-acetyl-3-(1-carboxyvinyl)-D-glucosamine + Orthophosphate (R00660, EC 2.5.1.7). Catalysed by UDP-N-acetylglucosamine 1-carboxyvinyltransferase: murA (PXO_02234).
6) UDP-N-acetyl-3-(1-carboxyvinyl)-D-glucosamine => UDP-N-acetylmuramate. UDP-N-acetylmuramate + NAD+ <=> UDP-N-acetyl-3-(1-carboxyvinyl)-D-glucosamine + NADH + H+ (R03191, EC 1.3.1.98). Catalysed by UDP-N-acetylmuramate dehydrogenase: murB (PXO_00806). Alternatively: UDP-N-acetylmuramate + NADP+ <=> UDP-N-acetyl-3-(1-carboxyvinyl)-D-glucosamine + NADPH + H+ (R03192, EC 1.3.1.98). Catalysed by UDP-N-acetylmuramate dehydrogenase: murB.

[Reaction sequence 2]
1) D-Ribulose 5-phosphate => D-Arabinose 5-phosphate. D-Arabinose 5-phosphate <=> D-Ribulose 5-phosphate (R01530, EC 5.3.1.13). Catalysed by arabinose-5-phosphate isomerase: PXO_02232.
2) D-Arabinose 5-phosphate => 3-Deoxy-D-manno-octulosonate 8-phosphate. 3-Deoxy-D-manno-octulosonate 8-phosphate + Orthophosphate <=> Phosphoenolpyruvate + D-Arabinose 5-phosphate + H2O (R03254, EC 2.5.1.55). Catalysed by 2-dehydro-3-deoxyphosphooctonate aldolase (KDO 8-P synthase): kdsA (PXO_00173).
3) 3-Deoxy-D-manno-octulosonate 8-phosphate => 3-Deoxy-D-manno-octulosonate. 3-Deoxy-D-manno-octulosonate 8-phosphate + H2O <=> 3-Deoxy-D-manno-octulosonate + Orthophosphate (R03350, EC 3.1.3.45). Catalysed by 3-deoxy-D-manno-octulosonate 8-phosphate phosphatase (KDO 8-P phosphatase): yrbI (PXO_02231).
4) 3-Deoxy-D-manno-octulosonate => CMP-3-deoxy-D-manno-octulosonate. CTP + 3-Deoxy-D-manno-octulosonate <=> Diphosphate + CMP-3-deoxy-D-manno-octulosonate (R03351, EC 2.7.7.38). Catalysed by 3-deoxy-manno-octulosonate cytidylyltransferase (CMP-KDO synthetase): kdsB (PXO_00585).

[Reaction sequence 3]
1) D-Glucose 1-phosphate => dTDP-glucose. dTTP + D-Glucose 1-phosphate <=> Diphosphate + dTDP-glucose (R02328, EC 2.7.7.24). Catalysed by glucose-1-phosphate thymidylyltransferase: rfbA (PXO_03170).
2) dTDP-glucose => dTDP-4-oxo-6-deoxy-D-glucose. dTDP-glucose <=> dTDP-4-oxo-6-deoxy-D-glucose + H2O (R06513, EC 4.2.1.46). Catalysed by dTDP-glucose 4,6-dehydratase: rfbB (PXO_03169).
3) dTDP-4-oxo-6-deoxy-D-glucose <=> dTDP-4-dehydro-beta-L-rhamnose (R06514, EC 5.1.3.13). Catalysed by dTDP-4-dehydrorhamnose 3,5-epimerase: rfbC (PXO_03171).
4) dTDP-4-dehydro-beta-L-rhamnose => dTDP-L-rhamnose. dTDP-L-rhamnose + NADP+ <=> dTDP-4-dehydro-beta-L-rhamnose + NADPH + H+ (R02777, EC 1.1.1.133). Catalysed by dTDP-4-dehydrorhamnose reductase: rfbD (PXO_03172).

[Reaction sequence 4]
1) 1,6-Anhydro-N-acetyl-beta-muramate => N-Acetylmuramic acid 6-phosphate. ATP + 1,6-Anhydro-N-acetyl-beta-muramate + H2O <=> ADP + N-Acetylmuramic acid 6-phosphate (R12755, EC 2.7.1.170). Catalysed by anhydro-N-acetylmuramic acid kinase: PXO_02937.
2) N-Acetylmuramic acid 6-phosphate => N-Acetylmuramate. N-Acetylmuramic acid 6-phosphate + H2O <=> N-Acetylmuramate + Orthophosphate (R11785, EC 3.1.3.105). Catalysed by N-acetyl-D-muramate 6-phosphate phosphatase: gph (PXO_00378).
3) N-Acetylmuramate => N-Acetylmuramic acid alpha-1-phosphate. N-Acetylmuramate + ATP <=> N-Acetylmuramic acid alpha-1-phosphate + ADP (R11024, EC 2.7.1.221). Catalysed by N-acetylmuramate 1-kinase: PXO_02246.
4) N-Acetylmuramic acid alpha-1-phosphate => UDP-N-acetylmuramate. N-Acetylmuramic acid alpha-1-phosphate + UTP <=> UDP-N-acetylmuramate + Diphosphate (R11025, EC 2.7.7.99). Catalysed by N-acetyl-alpha-D-muramate 1-phosphate uridylyltransferase: PXO_02245.

[Reaction sequence 5]
1) alpha-D-Glucose => alpha-D-Glucose 6-phosphate. ATP + alpha-D-Glucose <=> ADP + alpha-D-Glucose 6-phosphate (R01786, EC 2.7.1.2). Catalysed by glucokinase: glk (PXO_00609), glk (PXO_01645).
2) alpha-D-Glucose 6-phosphate => D-Glucose 1-phosphate. D-Glucose 1-phosphate <=> alpha-D-Glucose 6-phosphate (R00959, EC 5.4.2.2). Catalysed by phosphomannomutase / phosphoglucomutase: PXO_02922, xanA (PXO_03174).
3) D-Glucose 1-phosphate => UDP-glucose. UTP + D-Glucose 1-phosphate <=> Diphosphate + UDP-glucose (R00289, EC 2.7.7.9). Catalysed by UTP--glucose-1-phosphate uridylyltransferase: PXO_00897.

[Reaction sequence 6]
1) D-Fructose 6-phosphate <=> D-Mannose 6-phosphate. D-Mannose 6-phosphate <=> D-Fructose 6-phosphate (R00772, EC 5.3.1.8). Catalysed by mannose-1-phosphate guanylyltransferase / mannose-6-phosphate isomerase: xanB (PXO_03173).
2) D-Mannose 6-phosphate <=> D-Mannose 1-phosphate (R01818, EC 5.4.2.8). Catalysed by phosphomannomutase / phosphoglucomutase: PXO_02922, xanA.
3) D-Mannose 1-phosphate => GDP-mannose. GTP + D-Mannose 1-phosphate <=> Diphosphate + GDP-mannose (R00885, EC 2.7.7.13). Catalysed by mannose-1-phosphate guanylyltransferase / mannose-6-phosphate isomerase: xanB.

[Reaction sequence 7]
1) UDP-glucose => UDP-glucuronate. UDP-glucose + H2O + 2 NAD+ <=> UDP-glucuronate + 2 NADH + 2 H+ (R00286, EC 1.1.1.22). Catalysed by UDPglucose 6-dehydrogenase: PXO_01224.
2) UDP-glucuronate <=> UDP-D-galacturonate (R01385, EC 5.1.3.6). Catalysed by UDP-glucuronate 4-epimerase: PXO_02926.

[Reaction sequence 8 (genes listed for only part of it)]
1) UDP-N-acetyl-alpha-D-glucosamine => UDP-N-acetyl-2-amino-2-deoxy-D-glucuronate. UDP-N-acetyl-alpha-D-glucosamine + 2 NAD+ + H2O <=> UDP-N-acetyl-2-amino-2-deoxy-D-glucuronate + 2 NADH + 2 H+ (R00421, EC 1.1.1.136). Catalysed by UDP-N-acetyl-D-glucosamine/UDP-N-acetyl-D-galactosamine dehydrogenase: PXO_01511.
2) UDP-N-acetyl-2-amino-2-deoxy-D-glucuronate <=> UDP-N-acetyl-D-galactosaminuronic acid. Reaction R08706. No gene is listed for this step.
3) From the substrate of step 1: UDP-N-acetyl-alpha-D-glucosamine <=> UDP-N-acetyl-D-galactosamine. Reaction R00418. No gene is listed for this step.
4) UDP-N-acetyl-D-galactosamine => UDP-N-acetyl-D-galactosaminuronic acid. UDP-N-acetyl-D-galactosamine + 2 NAD+ + H2O <=> UDP-N-acetyl-D-galactosaminuronic acid + 2 NADH + 2 H+ (R06894, EC 1.1.1.-). Catalysed by UDP-N-acetyl-D-glucosamine/UDP-N-acetyl-D-galactosamine dehydrogenase: PXO_01511.

[Further reactions]
- dTDP-6-deoxy-beta-L-talose <=> dTDP-L-rhamnose (R10279, EC 5.1.3.25). Catalysed by dTDP-L-rhamnose 4-epimerase: wxoA (PXO_03160).
- alpha-D-Glucose 6-phosphate <=> D-Fructose 6-phosphate (R13199, EC 5.3.1.9). Catalysed by glucose-6-phosphate isomerase: pgi (PXO_00687).
- N-Acetyl-D-glucosamine => N-Acetyl-alpha-D-glucosamine 1-phosphate. N-Acetyl-D-glucosamine + ATP <=> N-Acetyl-alpha-D-glucosamine 1-phosphate + ADP (R08968, EC 2.7.1.162, 2.7.1.-). Catalysed by N-acetylmuramate 1-kinase: PXO_02246.
- D-Fructose => D-Fructose 6-phosphate. ATP + D-Fructose <=> ADP + D-Fructose 6-phosphate (R00760, EC 2.7.1.4). Catalysed by fructokinase: PXO_01230.

Name of this pathway: Biosynthesis of nucleotide sugars - Xanthomonas oryzae pv. oryzae PXO99A
KEGG pathway xop01250
Class: Pathway map

[Modules complete in this genome]
- CMP-KDO biosynthesis, ribulose-5P => CMP-KDO (M00063)
- UDP-Glc biosynthesis, Glc => UDP-Glc (M00549)
- dTDP-L-Rha biosynthesis, Glc-1P => dTDP-L-Rha (M00793)
- UDP-GlcNAc biosynthesis, prokaryotes, Fru-6P => UDP-GlcNAc (M00909)
- UDP-MurNAc biosynthesis, Fru-6P => UDP-MurNAc (M00995)
- UDP-GlcA/GalA biosynthesis, UDP-Glc => UDP-GlcA => UDP-GalA (M00999)
- UDP-MurNAc biosynthesis, anhMurNAc => UDP-MurNAc (M00996)
- GDP-Man biosynthesis, Fru-6P => GDP-Man (M01000)
